AGORA2 Escherichia coli MP021017 5: Valine, leucine, and isoleucine metabolism
Organism: Escherichia coli MP021017 5
34 reactions and 39 genes.

1. acyl-CoA dehydrogenase (Isobutiryl-CoA) (ACOADH2), EC 1.3.8.1
   2 isobutyryl-CoA(4-) + O2 => 2 2-Methylprop-2-enoyl-CoA + 2 H2O  (cytosol)
   Genes: ECMP0210175_RS02460

2. (2S)-alpha-Leucine 2,3-aminomutase (ALAM)
   L-leucine <=> (3R)-beta-Leucine  (cytosol)
   Genes: ECMP0210175_RS12925

3. dihydroxy-acid dehydratase (2,3-dihydroxy-3-methylbutanoate) (DHAD1), EC 4.2.1.9
   (R)-2,3-Dihydroxy-3-methylbutanoate => 3-methyl-2-oxobutanoate + H2O  (cytosol)
   Genes: 1116061.3.4250.peg

4. 3-methyl-2-oxobutanoate synthase (3MOBS), EC 2.3.3.13, 4.1.3.12
   3-Carboxy-3-hydroxy-4-methylpentanoate + CoA + H+ <=> 3-methyl-2-oxobutanoate + Acetyl-CoA + H2O  (cytosol)
   Genes: 1116061.3.110.peg

5. Valine Transaminase (VALTA), EC 2.6.1.42, 2.6.1.6
   2-Oxoglutarate + L-valine <=> 3-methyl-2-oxobutanoate + L-glutamate  (cytosol)
   Genes: 1116061.3.4249_18.peg

6. Valine-pyruvate aminotransferase, reversible (VPAMTr), EC 2.6.1.66
   Pyruvate + L-valine <=> 3-methyl-2-oxobutanoate + L-alanine  (cytosol)
   Genes: 1116061.3.4006.peg

7. Isoleucine Transaminase (ILETA), EC 2.6.1.42
   2-Oxoglutarate + L-isoleucine <=> 3-methyl-2-oxopentanoate + L-glutamate  (cytosol)
   Genes: 1116061.3.4249_18.peg

8. 2-oxoisovalerate dehydrogenase (acylating; 3-methyl-2-oxopentanoate) (OIVD3), EC 1.2.1.25
   3-methyl-2-oxopentanoate + CoA + NAD+ => 2-methylbutanoyl-CoA(4-) + CO2 + NADH  (cytosol)

9. (S)-2-methylbutanoyl-CoA:oxygen 2,3-oxidoreductase (ACOAD20), EC 1.3.8.1
   2 2-methylbutanoyl-CoA(4-) + O2 => 2 2-methylcrotonoyl-CoA(4-) + 2 H2O  (cytosol)
   Genes: ECMP0210175_RS02460

10. Leucine Transaminase (LEUTA), EC 2.6.1.42, 2.6.1.6, 2.6.1.67
   2-Oxoglutarate + L-leucine <=> 4-methyl-2-oxopentanoate + L-glutamate  (cytosol)
   Genes: 1116061.3.4249_18.peg

11. 2-oxoisovalerate dehydrogenase (acylating; 4-methyl-2-oxopentaoate) (OIVD1r), EC 1.2.1.25
   4-methyl-2-oxopentanoate + CoA + NAD+ <=> CO2 + Isovaleryl-CoA + NADH  (cytosol)

12. 3-Methylbutanoyl-CoA:(acceptor) 2,3-oxidoreductase (ACOAD8), EC 1.3.8.4
   FAD + Isovaleryl-CoA <=> 3-methylbut-2-enoyl-CoA(4-) + FADH2  (cytosol)
   Genes: WP_001688170.1

13. 3 hydroxyisobutyrate dehydrogenase (HIBD), EC 1.1.1.31
   3-hydroxy-2-methylpropanoate + NAD+ => 2-methyl-3-oxopropanoate + H+ + NADH  (cytosol)
   Genes: ECMP0210175_RS21660 or ECMP0210175_RS13300

14. (2R,3S)-3-methylmalate:NAD+ oxidoreductase (IPMD2)
   D-erythro-3-Methylmalate + NAD+ => 2-Oxobutanoate + CO2 + NADH  (cytosol)
   Genes: 1116061.3.109.peg

15. (S)-2-Aceto-2-hydroxybutanoate pyruvate-lyase (carboxylating) (ACHBPL), EC 2.2.1.6
   2-Oxobutanoate + Hydroxy ethyl Thiamin diphosphate <=> (S)-2-Aceto-2-hydroxybutanoate + Thiamine diphosphate  (cytosol)
   Genes: 1116061.3.114_6.peg or 1116061.3.115_7.peg or 1116061.3.4153_7.peg or 1116061.3.4154_6.peg or 1116061.3.4247_6.peg or 1116061.3.4248_7.peg

16. (S)-2-Aceto-2-hydroxybutanoate isomerase (2AHBUTI), EC 1.1.1.86, 5.4.99.3
   (S)-2-Aceto-2-hydroxybutanoate <=> (R)-3-Hydroxy-3-methyl-2-oxopentanoate  (cytosol)
   Genes: (WP_001295253.1 or ECMP0210175_RS21280) or (WP_001295253.1 or ECMP0210175_RS21280)

17. (R)-2,3-Dihydroxy-3-methylpentanoate:NADP+ oxidoreductase (23DHMPO), EC 1.1.1.86
   (R)-2,3-Dihydroxy-3-methylpentanoate + NADP+ <=> (R)-3-Hydroxy-3-methyl-2-oxopentanoate + H+ + NADPH  (cytosol)
   Genes: (WP_001295253.1 or ECMP0210175_RS21280) or (ECMP0210175_RS21280 or WP_001295253.1)

18. ketol-acid reductoisomerase (2-Acetolactate) (KARA2), EC 1.1.1.86
   (S)-2-Aceto-2-hydroxybutanoate + H+ + NADPH <=> (R)-2,3-Dihydroxy-3-methylpentanoate + NADP+  (cytosol)
   Genes: 1116061.3.4253.peg

19. Dihydroxy-acid dehydratase (2,3-dihydroxy-3-methylpentanoate) (DHAD2), EC 4.2.1.9
   (R)-2,3-Dihydroxy-3-methylpentanoate => 3-methyl-2-oxopentanoate + H2O  (cytosol)
   Genes: 1116061.3.4250.peg

20. pyruvatethiamin diphosphate acetaldehydetransferase (ACLS_a), EC 2.2.1.6
   H+ + Pyruvate + Thiamine diphosphate => CO2 + Hydroxy ethyl Thiamin diphosphate  (cytosol)
   Genes: ((ECMP0210175_RS21255 or ECMP0210175_RS00600 or ECMP0210175_RS20715 or WP_001300383.1) and (ECMP0210175_RS20720 or ECMP0210175_RS21250 or ECMP0210175_RS00595)) or (ECMP0210175_RS00780 or WP_000003820.1) or WP_000168461.1

21. 2-Acetolactate pyruvate-lyase (carboxylating) (ACLS_b), EC 2.2.1.6
   (S)-2-Acetolactate + Thiamine diphosphate <=> Hydroxy ethyl Thiamin diphosphate + Pyruvate  (cytosol)
   Genes: 1116061.3.114_6.peg or 1116061.3.115_7.peg or 1116061.3.4153_7.peg or 1116061.3.4154_6.peg or 1116061.3.4247_6.peg or 1116061.3.4248_7.peg

22. acetolactate synthase (ACLS), EC 2.2.1.6
   H+ + 2 Pyruvate => (S)-2-Acetolactate + CO2  (cytosol)
   Genes: WP_000168461.1

23. (S)-2-Acetolactate isomerase (ALACI), EC 5.4.99.3, 1.1.1.86
   (S)-2-Acetolactate <=> 2-Oxo-3-hydroxyisovalerate  (cytosol)
   Genes: 1116061.3.4253.peg

24. ketol-acid reductoisomerase (2,3-dihydroxy-3-methylbutanoate) (KARA3), EC 1.1.1.86
   (R)-2,3-Dihydroxy-3-methylbutanoate + NADP+ <=> 2-Oxo-3-hydroxyisovalerate + H+ + NADPH  (cytosol)
   Genes: 1116061.3.4253.peg

25. ketol-acid reductoisomerase (2,3-dihydroxy-3-methylbutanoate) (KARA1), EC 1.1.1.86
   (R)-2,3-Dihydroxy-3-methylbutanoate + NADP+ <=> (S)-2-Acetolactate + H+ + NADPH  (cytosol)
   Genes: 1116061.3.4253.peg

26. Lipoamide synthase (LPAMS), EC 1.2.4.1
   S-Acetyldihydrolipoamide + Thiamine diphosphate => Hydroxy ethyl Thiamin diphosphate + lipoamide  (cytosol)
   Genes: ECMP0210175_RS00780 or WP_000003820.1

27. 3-isopropylmalate dehydrogenase (EC 1.1.1.85) (IPMDr)
   3-Carboxy-2-hydroxy-4-methylpentanoate + NAD+ <=> 3-Carboxy-4-methyl-2-oxopentanoate + H+ + NADH  (cytosol)
   Genes: 1116061.3.109.peg

28. 2-Oxo-4-methyl-3-carboxypentanoate decarboxylation (OMCDC), EC 1.1.1.85
   3-Carboxy-4-methyl-2-oxopentanoate + H+ => 4-methyl-2-oxopentanoate + CO2  (cytosol)

29. 3-isopropylmalate dehydratase (IPPMIa), EC 4.2.1.33
   3-Carboxy-2-hydroxy-4-methylpentanoate <=> 2-Isopropylmaleate + H2O  (cytosol)
   Genes: 1116061.3.107_16.peg or 1116061.3.108_15.peg

30. 2-isopropylmalate hydratase (IPPMIb), EC 4.2.1.33
   2-Isopropylmaleate + H2O <=> 3-Carboxy-3-hydroxy-4-methylpentanoate  (cytosol)
   Genes: 1116061.3.107_16.peg or 1116061.3.108_15.peg

31. 2-Methylacetyl-CoA thiolase (MACCOAT), EC 2.3.1.16
   2-methylacetoacetyl-CoA(4-) + CoA => Acetyl-CoA + Propanoyl-CoA  (cytosol)
   Genes: WP_001410657.1 or ECMP0210175_RS13305 or WP_000438729.1 or ECMP0210175_RS21655 or ECMP0210175_RS12710

32. Methylmalonyl Coenzyme A Decarboxylase (MMCD), EC 4.1.1.9
   H+ + (S)-methylmalonyl-CoA(5-) => CO2 + Propanoyl-CoA  (cytosol)
   Genes: ECMP0210175_RS16295 or WP_000122080.1

33. (2R,3S)-2-methylmalyl-CoA hydro-lyase (2-methylfumaryl-CoA-forming) (MMCOAHL)
   L-erythro-3-Methylmalyl-CoA <=> H2O + H+ + Mesaconyl-CoA  (cytosol)
   Genes: ECMP0210175_RS13300 or ECMP0210175_RS21660

34. L-Valine carboxy-lyase (VALCL)
   H+ + L-valine <=> CO2 + Isobutylamine  (cytosol)
   Genes: WP_001390581.1